One subsystem of AGORA2 Bacillus cereus VDM006, a genome-scale metabolic model of Bacillus cereus VDM006, version 2.01: 18 reactions and 30 genes.

reaction | equation | compartment | EC | gene rule | PMID
L-aspartate oxidase | L-aspartate + H2O + O2 -> Hydrogen peroxide + Ammonium + Oxaloacetate | cytosol | 1.4.3.16 | WP_016132071.1 or KOW_RS22295 | -
L-aspartate oxidase | L-aspartate + Fumarate -> H+ + Iminoaspartate + Succinate | cytosol | 1.4.3.16 | - | -
quinolinate synthase | Dihydroxyacetone phosphate + Iminoaspartate -> 2 H2O + phosphate + quinolinate(2-) | cytosol | 4.1.99.- | 1085379.3.4990.peg | -
Nicotinate-Nucleotide Diphosphorylase (Carboxylating) | 2 H+ + 5-Phospho-alpha-D-ribose 1-diphosphate + quinolinate(2-) -> CO2 + Nicotinate D-ribonucleotide + Diphosphate | cytosol | 2.4.2.19 | 1085379.3.4991.peg | -
Nicotinate-Nucleotide Adenylyltransferase | ATP + H+ + Nicotinate D-ribonucleotide -> Deamino-NAD+ + Diphosphate | cytosol | 2.7.7.1, 2.7.7.18 | 1085379.3.4901_4.peg | -
NAD synthase (nh3) | ATP + Deamino-NAD+ + Ammonium -> AMP + H+ + NAD+ + Diphosphate | cytosol | 6.3.1.5, 6.3.5.1 | 1085379.3.2445.peg | -
Nicotinate-nucleotide dimethylbenzimidazole phosphoribosyltransferase | 5,6-Dimethylbenzimidazole + Nicotinate D-ribonucleotide -> N1-(5-Phospho-alpha-D-ribosyl)-5,6-dimethylbenzimidazole + H+ + Nicotinate | cytosol | 2.4.2.21 | - | -
NAPRTase | H+ + Nicotinate + 5-Phospho-alpha-D-ribose 1-diphosphate -> Nicotinate D-ribonucleotide + Diphosphate | cytosol | 2.4.2.11 | WP_003195138.1 or KOW_RS23480 or KOW_RS03190 or WP_016116674.1 | -
Nicotinate D-Ribonucleotide Phosphohydrolase | H2O + Nicotinate D-ribonucleotide -> Nicotinate D-ribonucleoside + phosphate | cytosol | 3.1.3.-, 3.1.3.5 | KOW_RS20710 or KOW_RS06825 | -
nucleotide phosphatase | H+ + Nicotinate + alpha-D-Ribose 1-phosphate <-> Nicotinate D-ribonucleoside + phosphate | cytosol | 2.4.2.1 | (KOW_RS06920 or KOW_RS24740 or KOW_RS20635) or (WP_003208346.1 or WP_016114052.1) | -
Nicotinamide-D-Ribonucleotide Amidohydrolase | H2O + NMN <-> Ammonium + Nicotinate D-ribonucleotide | cytosol | 3.5.1.42 | WP_016115426.1 or WP_016131468.1 or KOW_RS16105 or KOW_RS12350 | -
L-aspartate oxidase | L-aspartate + O2 -> Hydrogen peroxide + H+ + Iminoaspartate | cytosol | 1.4.3.16 | 1085379.3.4992.peg | -
NAD Kinase | ATP + NAD+ -> ADP + H+ + NADP+ | cytosol | 2.7.1.23 | KOW_RS05670 or WP_016113796.1 | -
NAD kinase (dTTP) | dTTP + NAD+ -> dTDP + H+ + NADP+ | cytosol | 2.7.1.23 | KOW_RS05670 or WP_016113796.1 | -
nicotinamide-nucleotide adenylyltransferase | ATP + H+ + NMN -> NAD+ + Diphosphate | cytosol | 2.7.7.1, 2.7.7.18 | KOW_RS21525 or KOW_RS21845 | -
NMN phosphatase | ADP + H+ + NMN -> ATP + N-Ribosylnicotinamide | cytosol | 3.1.3.2 | KOW_RS09945 or KOW_RS19220 | -
Purine-Nucleoside Phosphorylase | phosphate + N-Ribosylnicotinamide <-> H+ + Nicotinamide + alpha-D-Ribose 1-phosphate | cytosol | 2.4.2.-, 2.4.2.1 | (KOW_RS24740 or KOW_RS20635 or KOW_RS06920) or KOW_RS20635 or (WP_016114052.1 or WP_003208346.1) | -
nicotinamidase | H2O + Nicotinamide -> Nicotinate + Ammonium | cytosol | 3.5.1.19 | KOW_RS02555 or KOW_RS10625 | -

Subsystem: NAD metabolism